Organism: Mus musculus
Category: Metabolic

Description:
A triglyceride (TG, triacylglycerol, TAG, or triacylglyceride) is an ester derived from glycerol and three fatty acids. Triglycerides are the main constituents of body fat in humans and other animals, as well as vegetable fat. They are also present in the blood to enable the bidirectional transference of adipose fat and blood glucose from the liver, and are a major component of human skin oils (Wikipedia). De novo biosynthesis of triglycerides is also known as the phosphatidic acid pathway, and it is mainly associated with the liver and adipose tissue. All membrane-localized enzymes are coloured dark green in the image. First, dihydroxyacetone phosphate (or glycerone phosphate) from glycolysis is used by the cytosolic enzyme glycerol-3-phosphate dehydrogenase [NAD(+)] to synthesize sn-glycerol 3-phosphate. Second, the mitochondrial outer membrane enzyme glycerol-3-phosphate acyltransferase esterifies an acyl-group to the sn-1 position of sn-glycerol 3-phosphate to form 1-acyl-sn-glycerol 3-phosphate (lysophosphatidic acid or LPA). The next three steps are localized to the endoplasmic reticulum membrane. The enzyme 1-acyl-sn-glycerol-3-phosphate acyltransferase converts LPA into phosphatidic acid (1,2-diacyl-sn-glycerol 3-phosphate) by esterifying an acyl-group to the sn-2 position of the glycerol backbone. Next, magnesium-dependent phosphatidate phosphatase catalyzes the conversion of phosphatidic acid into diacylglycerol. Last, the enzyme diacylglycerol O-acyltransferase synthesizes triacylglycerol from diacylglycerol and a fatty acyl-CoA.

Steps:
1. NADH + Dihydroxyacetone phosphate + Hydrogen Ion => NAD + Glycerol 3-phosphate; enzyme: Glycerol-3-phosphate dehydrogenase [NAD(+)], cytoplasmic (Gpd1)
2. Decanoyl-CoA + Glycerol 3-phosphate => Coenzyme A + LPA(10:0/0:0); enzyme: Glycerol-3-phosphate acyltransferase 1, mitochondrial (Gpam)
3. Transport: LPA(10:0/0:0) [Mitochondrial Outer Membrane] => LPA(10:0/0:0) [Endoplasmic Reticulum Membrane]
4. Isopentadecanoyl-CoA + LPA(10:0/0:0) => Coenzyme A + PA(10:0/i-15:0); enzyme: 1-acyl-sn-glycerol-3-phosphate acyltransferase beta (Agpat2)
5. Water + PA(10:0/i-15:0) => DG(10:0/i-15:0/0:0) + Phosphate; enzyme: Phosphatidate phosphatase LPIN1 (Lpin1)
6. DG(10:0/i-15:0/0:0) + Isoheneicosanoyl-CoA => Coenzyme A + TG(10:0/i-15:0/i-21:0); enzyme: Diacylglycerol O-acyltransferase 1 (Dgat1)

Linked pathways:
Glycolysis via Dihydroxyacetone phosphate

Proteins:
Diacylglycerol O-acyltransferase 1 (Dgat1, Q9Z2A7); Glycerol-3-phosphate acyltransferase 1, mitochondrial (Gpam, Q61586); Phosphatidate phosphatase LPIN1 (Lpin1, Q91ZP3); 1-acyl-sn-glycerol-3-phosphate acyltransferase beta (Agpat2, Q8K3K7); Glycerol-3-phosphate dehydrogenase [NAD(+)], cytoplasmic (Gpd1, P13707)

Metabolites:
Coenzyme A; DG(10:0/i-15:0/0:0); Decanoyl-CoA; Dihydroxyacetone phosphate; Glycerol 3-phosphate; Hydrogen Ion; Isoheneicosanoyl-CoA; Isopentadecanoyl-CoA; LPA(10:0/0:0); NAD; NADH; PA(10:0/i-15:0); Phosphate; TG(10:0/i-15:0/i-21:0); Water

Pathway: De Novo Triacylglycerol Biosynthesis TG(10:0/i-15:0/i-21:0) (SMP0101571, PW102611)